A KEGG organism pathway
Organism: Listeria monocytogenes SLCC2540 (serotype 3b) (Prokaryotes > Bacteria > Bacilli > Listeria)
The steps and any description are KEGG's general ones. This genome's genes are matched to them by orthology.

[Reaction sequence 1 (genes listed for only part of it)]
1) CO2 + D-Ribulose 1,5-bisphosphate => 3-Phospho-D-glycerate. Reaction R00024. No gene is listed for this step.
2) 3-Phospho-D-glycerate => 3-Phospho-D-glyceroyl phosphate. ATP + 3-Phospho-D-glycerate <=> ADP + 3-Phospho-D-glyceroyl phosphate (R01512, EC 2.7.2.3). Catalysed by phosphoglycerate kinase: pgk (LMOSLCC2540_2491).
3) 3-Phospho-D-glyceroyl phosphate => D-Glyceraldehyde 3-phosphate. D-Glyceraldehyde 3-phosphate + Orthophosphate + NAD+ <=> 3-Phospho-D-glyceroyl phosphate + NADH + H+ (R01061, EC 1.2.1.12). Catalysed by glyceraldehyde 3-phosphate dehydrogenase (phosphorylating): gap (LMOSLCC2540_2492).
4) D-Glyceraldehyde 3-phosphate <=> Glycerone phosphate (R01015, EC 5.3.1.1). Catalysed by triosephosphate isomerase (TIM): tpiA-1 (LMOSLCC2540_0358), tpi (LMOSLCC2540_2490).
5) D-Glyceraldehyde 3-phosphate + Glycerone phosphate => D-Fructose 1,6-bisphosphate. D-Fructose 1,6-bisphosphate <=> Glycerone phosphate + D-Glyceraldehyde 3-phosphate (R01068, EC 4.1.2.13). Catalysed by fructose-bisphosphate aldolase, class II: LMOSLCC2540_0372, LMOSLCC2540_2230, LMOSLCC2540_2231.
6) D-Fructose 1,6-bisphosphate => D-Fructose 6-phosphate. D-Fructose 1,6-bisphosphate + H2O <=> D-Fructose 6-phosphate + Orthophosphate (R00762, EC 3.1.3.11). Catalysed by fructose-1,6-bisphosphatase III: fbp (LMOSLCC2540_0827).
7) D-Fructose 6-phosphate + D-Glyceraldehyde 3-phosphate <=> D-Erythrose 4-phosphate + D-Xylulose 5-phosphate (R01067, EC 2.2.1.1). Catalysed by transketolase: tkt-1 (LMOSLCC2540_0354), LMOSLCC2540_1032, LMOSLCC2540_1033, tkt-2 (LMOSLCC2540_1356), tkt-3 (LMOSLCC2540_2701).
8) D-Erythrose 4-phosphate + Glycerone phosphate => Sedoheptulose 1,7-bisphosphate. Sedoheptulose 1,7-bisphosphate <=> Glycerone phosphate + D-Erythrose 4-phosphate (R01829, EC 4.1.2.13). Catalysed by fructose-bisphosphate aldolase, class II: LMOSLCC2540_0372, LMOSLCC2540_2230, LMOSLCC2540_2231.
9) From the product of step 7: D-Erythrose 4-phosphate + D-Fructose 6-phosphate => Sedoheptulose 7-phosphate + D-Glyceraldehyde 3-phosphate. Sedoheptulose 7-phosphate + D-Glyceraldehyde 3-phosphate <=> D-Erythrose 4-phosphate + D-Fructose 6-phosphate (R08575, EC 2.2.1.2). Catalysed by transaldolase: talC-1 (LMOSLCC2540_0355), talC-2 (LMOSLCC2540_2796).
10) From the product of step 8: Sedoheptulose 1,7-bisphosphate => Sedoheptulose 7-phosphate. Reaction R01845. No gene is listed for this step.
11) Sedoheptulose 7-phosphate + D-Glyceraldehyde 3-phosphate <=> D-Ribose 5-phosphate + D-Xylulose 5-phosphate (R01641, EC 2.2.1.1). Catalysed by transketolase: tkt-1, LMOSLCC2540_1032, LMOSLCC2540_1033, tkt-2, tkt-3.
12) D-Ribose 5-phosphate <=> D-Ribulose 5-phosphate (R01056, EC 5.3.1.6). Catalysed by ribose 5-phosphate isomerase A: rpiA (LMOSLCC2540_0975); ribose 5-phosphate isomerase B: rpiB-1 (LMOSLCC2540_0357), rpiB-2 (LMOSLCC2540_0504), rpiB-3 (LMOSLCC2540_2703), rpiB-4 (LMOSLCC2540_2715).
13) From the product of step 11: D-Xylulose 5-phosphate => D-Ribulose 5-phosphate. D-Ribulose 5-phosphate <=> D-Xylulose 5-phosphate (R01529, EC 5.1.3.1). Catalysed by ribulose-phosphate 3-epimerase: LMOSLCC2540_0505, rpe-1 (LMOSLCC2540_0511), rpe-2 (LMOSLCC2540_1900), rpe-3 (LMOSLCC2540_2700), LMOSLCC2540_2702.
14) D-Ribulose 5-phosphate => D-Ribulose 1,5-bisphosphate. Reaction R01523. No gene is listed for this step.

[Further reactions]
Pyruvate => Phosphoenolpyruvate. ATP + Pyruvate + Orthophosphate <=> AMP + Phosphoenolpyruvate + Diphosphate (R00206, EC 2.7.9.1). Catalysed by pyruvate, orthophosphate dikinase: ppdK (LMOSLCC2540_1949).

This pathway is Carbon fixation in photosynthetic organisms - Listeria monocytogenes SLCC2540 (serotype 3b).
KEGG pathway lmot00710
Class: Metabolism > Energy metabolism
